Pentose phosphate pathway in an organism or community that the file does not name
Subsystem of 1496.3082.PATRIC.KEGGprot.bhi (csbl/cdifficile_diet_interactions), a genome-scale metabolic model of an organism or community that the file does not name. It holds 16 reactions and 34 genes.
The model file names no subsystems; reactions are grouped by the subsystem or pathway that their identifiers have in BiGG, VMH, KEGG or MetaCyc, so a group may be only a fragment of its pathway.
The model names genes by KEGG entries, such as str:Sterm_0677. These are probably homologs, not this organism's own genes.

reaction | equation | compartment | EC | gene rule | PMID
rxn03884_c: 2-Dehydro-3-Deoxy-D-Gluconate-6-Phosphate D-Glyceraldehyde-3-Phosphate-Lyase | 2-Keto-3-deoxy-6-phosphogluconate <=> Pyruvate + Glyceraldehyde3-phosphate | cytosol | 4.1.2.-, 4.1.2.14 | str:Sterm_0677 or cdf:CD630_36260 | -
rxn34273_c: Transketolase | D-Xylulose5-phosphate + alpha-D-Ribose 5-phosphate <=> Glyceraldehyde3-phosphate + Sedoheptulose7-phosphate | cytosol | 2.2.1.1 | cdf:CD630_23220 or cbei:LF65_05522 or cdf:CD630_34600 or cdf:CD630_34590 or cdf:CD630_23210 or csr:Cspa_c48340 or rfa:A3L23_04943 or apv:Apar_0129 | -
rxn27536_c: D-Fructose 6-phosphate:D-glyceraldehyde-3-phosphate glycolaldehyde transferase | D-Xylulose5-phosphate + D-Erythrose4-phosphate <=> 6-O-phosphonato-beta-D-fructofuranose + Glyceraldehyde3-phosphate | cytosol | 2.2.1.1 | cdf:CD630_23220 or cbei:LF65_05522 or cdf:CD630_34600 or cdf:CD630_34590 or cdf:CD630_23210 or csr:Cspa_c48340 or rfa:A3L23_04943 or apv:Apar_0129 | -
rxn00784_c: 2-Deoxy-D-Ribose-5-Phosphate Acetaldehyde-Lyase (D-Glyceraldehyde-3-Phosphate-Forming) | deoxyribose-5-phosphate <=> Acetaldehyde + Glyceraldehyde3-phosphate | cytosol | 4.1.2.4 | cdf:CD630_15020 | -
rxn33318_c: Transaldolase | Glyceraldehyde3-phosphate + Sedoheptulose7-phosphate <=> D-fructose-6-phosphate + D-Erythrose4-phosphate | cytosol | 2.2.1.2 | jeh:EJN90_09355 or pbq:C3V37_00130 or cdf:CD630_23290 | -
rxn16622_c: D-Arabino-Hex-3-Ulose-6-Phosphate Isomerase | D-arabino-6-Phospho-hex-3-ulose <=> 6-O-phosphonato-beta-D-fructofuranose | cytosol | 5.3.1.27 | ast:Asulf_00165 or mfv:Mfer_1158 | -
rxn27876_c: ATP:(R)-glycerate 2-phosphotransferase | Glycerate + ATP <=> 2-Phospho-D-glycerate + ADP + H+ | cytosol | 2.7.1.-, 2.7.1.165, 2.7.1.31 | caer:CSV91_07250 or cdc:CD196_2876 | -
rxn33469_c: Ribokinase | D-Ribose + ATP <=> ADP + H+ + ribose-5-phosphate | cytosol | 2.7.1.15 | cdc:CD196_0315 or pvl:AOB99_08105 or mbj:KQ51_01759 | -
rxn38273_c: 5-phosphoribose pyrophosphorylase | ATP + ribose-5-phosphate <=> PRPP + AMP + H+ | cytosol | 2.7.6.1 | cdf:CD630_35140 | -
rxn38284_c: 5-phosphoribose isomerase | ribose-5-phosphate <=> D-Ribulose5-phosphate | cytosol | 5.3.1.6 | hor:Hore_17930 or cdf:CD630_23200 or cdf:CD630_34800 | -
rxn28146_c: Erythrose-4-Phosphate Epimerase | D-Ribulose5-phosphate <=> D-Xylulose5-phosphate | cytosol | 5.1.3.1 | cdf:CD630_25750 or cdf:CD630_23190 or ciu:G4D55_19145 | -
rxn38009_c: Phosphogluconate Dehydrogenase (Decarboxylating) | 6-Phospho-D-gluconate + NADP <=> NADPH + CO2 + D-Ribulose5-phosphate | cytosol | 1.1.1.351, 1.1.1.44 | mkr:MKOR_00050 | -
rxn34262_c: Phosphoglucomutase | Ribose 1-phosphate <=> alpha-D-Ribose 5-phosphate | cytosol | 5.4.2.2, 5.4.2.7 | cdf:CD630_15770 or cdf:CD630_27800 or cdc:CD196_1083 or salx:SALLE_v1c03860 | -
rxn01986_c: 2-Deoxy-D-ribose 1-phosphate 1,5-phosphomutase | deoxyribose-1-phosphate <=> deoxyribose-5-phosphate | cytosol | 5.4.2.7 | cdc:CD196_1083 | -
rxn01987_c: Deoxyribokinase | deoxyribose-5-phosphate + ADP + H+ <=> Thyminose + ATP | cytosol | 2.7.1.15 | cdc:CD196_0315 or pvl:AOB99_08105 or mbj:KQ51_01759 | -
rxn15220_c: ATP:2-dehydro-3-deoxy-D-gluconate 6-phosphotransferase | ATP + 2-keto-3-deoxygluconate <=> 2-Dehydro-3-deoxy-D-galactonate 6-phosphate + ADP + H+ | cytosol | 2.7.1.45 | cdc:CD196_3453 | -

Genes: cdf:CD630_23220, cbei:LF65_05522, cdf:CD630_34600, cdf:CD630_34590, cdf:CD630_23210, csr:Cspa_c48340, rfa:A3L23_04943, apv:Apar_0129, str:Sterm_0677, cdf:CD630_36260, cdf:CD630_35140, caer:CSV91_07250, cdc:CD196_2876, cdc:CD196_0315, pvl:AOB99_08105, mbj:KQ51_01759, hor:Hore_17930, cdf:CD630_23200, cdf:CD630_34800, cdf:CD630_15020, jeh:EJN90_09355, pbq:C3V37_00130, cdf:CD630_23290, cdf:CD630_25750, cdf:CD630_23190, ciu:G4D55_19145, cdf:CD630_15770, cdf:CD630_27800, cdc:CD196_1083, salx:SALLE_v1c03860, cdc:CD196_3453, ast:Asulf_00165, mfv:Mfer_1158, mkr:MKOR_00050